Nucleotide metabolism in an organism that the file does not name (part 4 of 4)
Subsystem of ecMouseGEM (ecModels, model), a genome-scale metabolic model of an organism that the file does not name. It holds 575 reactions and 155 genes.

336. (No2)
   4.1646e-07 prot_Q8CA95 [cytosol] + pmet_MA-R08085 [Golgi apparatus] → GMP [Golgi apparatus] + H+ [Golgi apparatus]
   Genes: Pde10a

337. (No3)
   0.00012626 prot_P0C1Q2 [cytosol] + pmet_MA-R08085 [Golgi apparatus] → GMP [Golgi apparatus] + H+ [Golgi apparatus]
   Genes: Pde11a

338. (No4)
   4.1646e-07 prot_Q61481 [cytosol] + pmet_MA-R08085 [Golgi apparatus] → GMP [Golgi apparatus] + H+ [Golgi apparatus]
   Genes: Pde1a

339. (No5)
   4.1646e-07 prot_Q01065 [cytosol] + pmet_MA-R08085 [Golgi apparatus] → GMP [Golgi apparatus] + H+ [Golgi apparatus]
   Genes: Pde1b

340. (No6)
   4.1646e-07 prot_Q64338 [cytosol] + pmet_MA-R08085 [Golgi apparatus] → GMP [Golgi apparatus] + H+ [Golgi apparatus]
   Genes: Pde1c

341. (No7)
   4.1646e-07 prot_Q922S4 [cytosol] + pmet_MA-R08085 [Golgi apparatus] → GMP [Golgi apparatus] + H+ [Golgi apparatus]
   Genes: Pde2a

342. (No8)
   4.1646e-07 prot_Q9Z0X4 [cytosol] + pmet_MA-R08085 [Golgi apparatus] → GMP [Golgi apparatus] + H+ [Golgi apparatus]
   Genes: Pde3a

343. (No9)
   4.1646e-07 prot_Q61409 [cytosol] + pmet_MA-R08085 [Golgi apparatus] → GMP [Golgi apparatus] + H+ [Golgi apparatus]
   Genes: Pde3b

344. (No10)
   0.00023343 prot_O89084 [cytosol] + pmet_MA-R08085 [Golgi apparatus] → GMP [Golgi apparatus] + H+ [Golgi apparatus]
   Genes: Pde4a

345. (No11)
   0.00023343 prot_Q3UEI1 [cytosol] + pmet_MA-R08085 [Golgi apparatus] → GMP [Golgi apparatus] + H+ [Golgi apparatus]
   Genes: Pde4c

346. (No12)
   0.00023343 prot_Q01063 [cytosol] + pmet_MA-R08085 [Golgi apparatus] → GMP [Golgi apparatus] + H+ [Golgi apparatus]
   Genes: Pde4d

347. (No13)
   0.00012626 prot_Q8CG03 [cytosol] + pmet_MA-R08085 [Golgi apparatus] → GMP [Golgi apparatus] + H+ [Golgi apparatus]
   Genes: Pde5a

348. (No14)
   0.00012626 prot_P27664 [cytosol] + pmet_MA-R08085 [Golgi apparatus] → GMP [Golgi apparatus] + H+ [Golgi apparatus]
   Genes: Pde6a

349. (No15)
   0.00012626 prot_P23440 [cytosol] + pmet_MA-R08085 [Golgi apparatus] → GMP [Golgi apparatus] + H+ [Golgi apparatus]
   Genes: Pde6b

350. (No16)
   0.00012626 prot_Q91ZQ1 [cytosol] + pmet_MA-R08085 [Golgi apparatus] → GMP [Golgi apparatus] + H+ [Golgi apparatus]
   Genes: Pde6c

351. (No17)
   4.1646e-07 prot_O55057 [cytosol] + pmet_MA-R08085 [Golgi apparatus] → GMP [Golgi apparatus] + H+ [Golgi apparatus]
   Genes: Pde6d

352. (No18)
   0.00012626 prot_P09174 [cytosol] + pmet_MA-R08085 [Golgi apparatus] → GMP [Golgi apparatus] + H+ [Golgi apparatus]
   Genes: Pde6g

353. (No19)
   0.00012626 prot_P61249 [cytosol] + pmet_MA-R08085 [Golgi apparatus] → GMP [Golgi apparatus] + H+ [Golgi apparatus]
   Genes: Pde6h

354. (No20)
   0.00023343 prot_P70453 [cytosol] + pmet_MA-R08085 [Golgi apparatus] → GMP [Golgi apparatus] + H+ [Golgi apparatus]
   Genes: Pde7a

355. (No21)
   0.00023343 prot_Q9QXQ1 [cytosol] + pmet_MA-R08085 [Golgi apparatus] → GMP [Golgi apparatus] + H+ [Golgi apparatus]
   Genes: Pde7b

356. (No22)
   0.00023343 prot_O88502 [cytosol] + pmet_MA-R08085 [Golgi apparatus] → GMP [Golgi apparatus] + H+ [Golgi apparatus]
   Genes: Pde8a

357. (No23)
   0.00023343 prot_E9Q4S1 [cytosol] + pmet_MA-R08085 [Golgi apparatus] → GMP [Golgi apparatus] + H+ [Golgi apparatus]
   Genes: Pde8b

358. (No24)
   0.00012626 prot_O70628 [cytosol] + pmet_MA-R08085 [Golgi apparatus] → GMP [Golgi apparatus] + H+ [Golgi apparatus]
   Genes: Pde9a

359. (arm)
   cAMP + H2O → pmet_MA-R08087  (Golgi apparatus)
   Genes: Il18bp or Pde10a or Pde11a or Pde1a or Pde1b or Pde1c or Pde2a or Pde3a or Pde3b or Pde4a or Pde4b or Pde4c or Pde4d or Pde5a or Pde6a or Pde6b or Pde6c or Pde6d or Pde6g or Pde6h or Pde7a or Pde7b or Pde8a or Pde8b or Pde9a

360. (No1)
   4.8991e-07 prot_Q9Z0M9 [cytosol] + pmet_MA-R08087 [Golgi apparatus] → AMP [Golgi apparatus] + H+ [Golgi apparatus]
   Genes: Il18bp

361. (No2)
   4.8991e-07 prot_Q8CA95 [cytosol] + pmet_MA-R08087 [Golgi apparatus] → AMP [Golgi apparatus] + H+ [Golgi apparatus]
   Genes: Pde10a

362. (No3)
   4.1459e-05 prot_P0C1Q2 [cytosol] + pmet_MA-R08087 [Golgi apparatus] → AMP [Golgi apparatus] + H+ [Golgi apparatus]
   Genes: Pde11a

363. (No4)
   4.8991e-07 prot_Q61481 [cytosol] + pmet_MA-R08087 [Golgi apparatus] → AMP [Golgi apparatus] + H+ [Golgi apparatus]
   Genes: Pde1a

364. (No5)
   4.8991e-07 prot_Q01065 [cytosol] + pmet_MA-R08087 [Golgi apparatus] → AMP [Golgi apparatus] + H+ [Golgi apparatus]
   Genes: Pde1b

365. (No6)
   6.3131e-08 prot_Q64338 [cytosol] + pmet_MA-R08087 [Golgi apparatus] → AMP [Golgi apparatus] + H+ [Golgi apparatus]
   Genes: Pde1c

366. (No7)
   4.8991e-07 prot_Q922S4 [cytosol] + pmet_MA-R08087 [Golgi apparatus] → AMP [Golgi apparatus] + H+ [Golgi apparatus]
   Genes: Pde2a

367. (No8)
   4.8991e-07 prot_Q9Z0X4 [cytosol] + pmet_MA-R08087 [Golgi apparatus] → AMP [Golgi apparatus] + H+ [Golgi apparatus]
   Genes: Pde3a

368. (No9)
   4.8991e-07 prot_Q61409 [cytosol] + pmet_MA-R08087 [Golgi apparatus] → AMP [Golgi apparatus] + H+ [Golgi apparatus]
   Genes: Pde3b

369. (No10)
   4.1459e-05 prot_O89084 [cytosol] + pmet_MA-R08087 [Golgi apparatus] → AMP [Golgi apparatus] + H+ [Golgi apparatus]
   Genes: Pde4a

370. (No11)
   4.1459e-05 prot_Q3UEI1 [cytosol] + pmet_MA-R08087 [Golgi apparatus] → AMP [Golgi apparatus] + H+ [Golgi apparatus]
   Genes: Pde4c

371. (No12)
   4.1459e-05 prot_Q01063 [cytosol] + pmet_MA-R08087 [Golgi apparatus] → AMP [Golgi apparatus] + H+ [Golgi apparatus]
   Genes: Pde4d

372. (No13)
   6.3131e-08 prot_Q8CG03 [cytosol] + pmet_MA-R08087 [Golgi apparatus] → AMP [Golgi apparatus] + H+ [Golgi apparatus]
   Genes: Pde5a

373. (No14)
   6.3131e-08 prot_P27664 [cytosol] + pmet_MA-R08087 [Golgi apparatus] → AMP [Golgi apparatus] + H+ [Golgi apparatus]
   Genes: Pde6a

374. (No15)
   6.3131e-08 prot_P23440 [cytosol] + pmet_MA-R08087 [Golgi apparatus] → AMP [Golgi apparatus] + H+ [Golgi apparatus]
   Genes: Pde6b

375. (No16)
   6.3131e-08 prot_Q91ZQ1 [cytosol] + pmet_MA-R08087 [Golgi apparatus] → AMP [Golgi apparatus] + H+ [Golgi apparatus]
   Genes: Pde6c

376. (No17)
   4.8991e-07 prot_O55057 [cytosol] + pmet_MA-R08087 [Golgi apparatus] → AMP [Golgi apparatus] + H+ [Golgi apparatus]
   Genes: Pde6d

377. (No18)
   6.3131e-08 prot_P09174 [cytosol] + pmet_MA-R08087 [Golgi apparatus] → AMP [Golgi apparatus] + H+ [Golgi apparatus]
   Genes: Pde6g

378. (No19)
   6.3131e-08 prot_P61249 [cytosol] + pmet_MA-R08087 [Golgi apparatus] → AMP [Golgi apparatus] + H+ [Golgi apparatus]
   Genes: Pde6h

379. (No20)
   4.1459e-05 prot_P70453 [cytosol] + pmet_MA-R08087 [Golgi apparatus] → AMP [Golgi apparatus] + H+ [Golgi apparatus]
   Genes: Pde7a

380. (No21)
   4.1459e-05 prot_Q9QXQ1 [cytosol] + pmet_MA-R08087 [Golgi apparatus] → AMP [Golgi apparatus] + H+ [Golgi apparatus]
   Genes: Pde7b

381. (No22)
   4.1459e-05 prot_O88502 [cytosol] + pmet_MA-R08087 [Golgi apparatus] → AMP [Golgi apparatus] + H+ [Golgi apparatus]
   Genes: Pde8a

382. (No23)
   4.1459e-05 prot_E9Q4S1 [cytosol] + pmet_MA-R08087 [Golgi apparatus] → AMP [Golgi apparatus] + H+ [Golgi apparatus]
   Genes: Pde8b

383. (No24)
   6.3131e-08 prot_O70628 [cytosol] + pmet_MA-R08087 [Golgi apparatus] → AMP [Golgi apparatus] + H+ [Golgi apparatus]
   Genes: Pde9a

384. (arm)
   ADP-glucose + H2O → pmet_MA-R08443  (cytosol)
   Genes: Adprm or Nudt5 or Nudt9

385. (No1)
   1.2077e-05 prot_Q99KS6 + pmet_MA-R08443 → AMP + glucose-1-phosphate + 2 H+  (cytosol)
   Genes: Adprm

386. (No2)
   1.7921e-05 prot_Q9JKX6 + pmet_MA-R08443 → AMP + glucose-1-phosphate + 2 H+  (cytosol)
   Genes: Nudt5

387. (No3)
   0.00029551 prot_Q8BVU5 + pmet_MA-R08443 → AMP + glucose-1-phosphate + 2 H+  (cytosol)
   Genes: Nudt9

388. (arm)
   ADP-mannose + H2O → pmet_MA-R08444  (cytosol)
   Genes: Adprm or Nudt5 or Nudt9

389. (No1)
   1.2077e-05 prot_Q99KS6 + pmet_MA-R08444 → AMP + 2 H+ + mannose-1-phosphate  (cytosol)
   Genes: Adprm

390. (No2)
   1.7921e-05 prot_Q9JKX6 + pmet_MA-R08444 → AMP + 2 H+ + mannose-1-phosphate  (cytosol)
   Genes: Nudt5

391. (No3)
   0.00029551 prot_Q8BVU5 + pmet_MA-R08444 → AMP + 2 H+ + mannose-1-phosphate  (cytosol)
   Genes: Nudt9

392. (arm)
   ATP + cytidine → pmet_MA-R08445  (mitochondria)
   Genes: Uck1 or Uck2 or Uckl1

393. (No1)
   8.6806e-05 prot_P52623 [cytosol] + pmet_MA-R08445 [mitochondria] → ADP [mitochondria] + CMP [mitochondria] + H+ [mitochondria]
   Genes: Uck1

394. (No2)
   8.6806e-05 prot_Q99PM9 [cytosol] + pmet_MA-R08445 [mitochondria] → ADP [mitochondria] + CMP [mitochondria] + H+ [mitochondria]
   Genes: Uck2

395. (No3)
   8.6806e-05 prot_Q91YL3 [cytosol] + pmet_MA-R08445 [mitochondria] → ADP [mitochondria] + CMP [mitochondria] + H+ [mitochondria]
   Genes: Uckl1

396. (No1)
   cytidine [nucleus] + H2O [nucleus] + 1.9841e-07 prot_Q9WVE0 [cytosol] → NH3 [nucleus] + uridine [nucleus]
   Genes: Aicda

397. (No1)
   deoxyadenosine [extracellular] + H2O [extracellular] + 1.5432e-06 prot_P03958 [cytosol] → deoxyinosine [extracellular] + NH3 [extracellular]
   Genes: Ada

398. (arm)
   ATP + 2 H2O → pmet_MA-R08474  (extracellular)
   Genes: Cant1 or Entpd1 or Entpd2 or Entpd3 or Entpd4b or Entpd5 or Entpd6 or Entpd8

399. (No1)
   3.23e-07 prot_Q8VCF1 [cytosol] + pmet_MA-R08474 [extracellular] → AMP [extracellular] + 2 H+ [extracellular] + 2 Pi [extracellular]
   Genes: Cant1

400. (No2)
   3.23e-07 prot_P55772 [cytosol] + pmet_MA-R08474 [extracellular] → AMP [extracellular] + 2 H+ [extracellular] + 2 Pi [extracellular]
   Genes: Entpd1

401. (No3)
   3.23e-07 prot_O55026 [cytosol] + pmet_MA-R08474 [extracellular] → AMP [extracellular] + 2 H+ [extracellular] + 2 Pi [extracellular]
   Genes: Entpd2

402. (No4)
   3.23e-07 prot_Q9WUZ9 [cytosol] + pmet_MA-R08474 [extracellular] → AMP [extracellular] + 2 H+ [extracellular] + 2 Pi [extracellular]

403. (No5)
   3.23e-07 prot_Q3U0P5 [cytosol] + pmet_MA-R08474 [extracellular] → AMP [extracellular] + 2 H+ [extracellular] + 2 Pi [extracellular]
   Genes: Entpd5

404. (No6)
   3.23e-07 prot_Q8K0L2 [cytosol] + pmet_MA-R08474 [extracellular] → AMP [extracellular] + 2 H+ [extracellular] + 2 Pi [extracellular]
   Genes: Entpd6

405. (arm)
   H+ + NADPH + oxidized thioredoxin → pmet_MA-R08482  (mitochondria)
   Genes: Txnrd1 or Txnrd2 or Txnrd3

406. (No1)
   5.7368e-06 prot_Q9JMH6 [cytosol] + pmet_MA-R08482 [mitochondria] → NADP+ [mitochondria] + thioredoxin [mitochondria]
   Genes: Txnrd1

407. (No2)
   5.7368e-06 prot_Q9JLT4 [cytosol] + pmet_MA-R08482 [mitochondria] → NADP+ [mitochondria] + thioredoxin [mitochondria]
   Genes: Txnrd2

408. (No3)
   5.7368e-06 prot_Q99MD6 [cytosol] + pmet_MA-R08482 [mitochondria] → NADP+ [mitochondria] + thioredoxin [mitochondria]
   Genes: Txnrd3

409. (arm)
   H2O + UDP → pmet_MA-R08485  (Golgi apparatus)
   Genes: Cant1 or Entpd4b or Entpd6

410. (No1)
   3.4336e-06 prot_Q8VCF1 [cytosol] + pmet_MA-R08485 [Golgi apparatus] → H+ [Golgi apparatus] + Pi [Golgi apparatus] + UMP [Golgi apparatus]
   Genes: Cant1

411. (No2)
   3.4336e-06 prot_Q3U0P5 [cytosol] + pmet_MA-R08485 [Golgi apparatus] → H+ [Golgi apparatus] + Pi [Golgi apparatus] + UMP [Golgi apparatus]
   Genes: Entpd6

412. (arm)
   H2O + UMP → pmet_MA-R08487  (extracellular)
   Genes: Nt5c3 or Nt5e

413. (No1)
   0.00023148 prot_Q9D020 [cytosol] + pmet_MA-R08487 [extracellular] → Pi [extracellular] + uridine [extracellular]
   Genes: Nt5c3

414. (No2)
   0.00023148 prot_Q61503 [cytosol] + pmet_MA-R08487 [extracellular] → Pi [extracellular] + uridine [extracellular]
   Genes: Nt5e

415. (No1)
   H2O + XTP + 1.2077e-05 prot_Q9D892 → H+ + PPi + xanthosine-5-phosphate  (cytosol)
   Genes: Itpa

416. (No1)
   H2O + ITP + 2.638e-06 prot_Q9D892 → H+ + IMP + PPi  (cytosol)
   Genes: Itpa

417. (No1)
   dCMP [lysosome] + H2O [lysosome] + 5.1251e-07 prot_P24638 [cytosol] → deoxycytidine [lysosome] + Pi [lysosome]
   Genes: Acp2

418. (No1)
   dAMP [lysosome] + H2O [lysosome] + 5.1251e-07 prot_P24638 [cytosol] → deoxyadenosine [lysosome] + Pi [lysosome]
   Genes: Acp2

419. (No1)
   dGMP [lysosome] + H2O [lysosome] + 5.1251e-07 prot_P24638 [cytosol] → deoxyguanosine [lysosome] + Pi [lysosome]
   Genes: Acp2

420. ADPribose Diphosphatase, Mitochondrial (No1)
   H2O [mitochondria] + ADP-ribose [mitochondria] + 7.9365e-06 prot_Q8BVU5 [cytosol] → AMP [mitochondria] + 2 H+ [mitochondria] + ribose-5-phosphate [mitochondria]
   Genes: Nudt9

421. (reversible) (No1)
   CMP + GTP + 2.1368e-06 prot_Q9DBP5 → CDP + GDP  (cytosol)
   Genes: Cmpk1

422. (reversible) (No1)
   ATP + CMP + 3.1584e-07 prot_Q9DBP5 → ADP + CDP  (cytosol)
   Genes: Cmpk1

423. (reversible) (No1)
   ATP [mitochondria] + CMP [mitochondria] + 3.1584e-07 prot_Q3U5Q7 [cytosol] → ADP [mitochondria] + CDP [mitochondria]
   Genes: Cmpk2

424. (No1)
   ADP [mitochondria] + CDP [mitochondria] + 1.4775e-06 prot_Q3U5Q7 [cytosol] → ATP [mitochondria] + CMP [mitochondria]
   Genes: Cmpk2

425. (reversible) (No1)
   AMP + GTP + 3.2978e-07 prot_Q920P5 → ADP + GDP  (cytosol)
   Genes: Ak5

426. (reversible) (No1)
   AMP [mitochondria] + GTP [mitochondria] + 3.2978e-07 prot_Q9WTP7 [cytosol] → ADP [mitochondria] + GDP [mitochondria]
   Genes: Ak3

427. (reversible) (arm)
   ATP + GDP → pmet_MA-R07882_REV  (nucleus)
   Genes: Nme1 or Nme2

428. (reversible) (No1)
   3.1584e-07 prot_P15532 [cytosol] + pmet_MA-R07882_REV [nucleus] → ADP [nucleus] + GTP [nucleus]
   Genes: Nme1

429. (reversible) (No2)
   3.1584e-07 prot_Q01768 [cytosol] + pmet_MA-R07882_REV [nucleus] → ADP [nucleus] + GTP [nucleus]
   Genes: Nme2

430. (reversible) (arm)
   ATP + UDP → pmet_MA-R07883_REV  (mitochondria)
   Genes: Ak9 or Nme1 or Nme2 or Nme3 or Nme4 or Nme5 or Nme6 or Nme7

431. (reversible) (No1)
   3.1584e-07 prot_P15532 [cytosol] + pmet_MA-R07883_REV [mitochondria] → ADP [mitochondria] + UTP [mitochondria]
   Genes: Nme1

432. (arm)
   ADP + UTP → pmet_MA-R07883  (mitochondria)
   Genes: Ak9 or Nme1 or Nme2 or Nme3 or Nme4 or Nme5 or Nme6 or Nme7

433. (No1)
   3.5476e-07 prot_P15532 [cytosol] + pmet_MA-R07883 [mitochondria] → ATP [mitochondria] + UDP [mitochondria]
   Genes: Nme1

434. (No2)
   1.055e-07 prot_Q01768 [cytosol] + pmet_MA-R07883 [mitochondria] → ATP [mitochondria] + UDP [mitochondria]
   Genes: Nme2

435. (No3)
   3.5476e-07 prot_Q9WV85 [cytosol] + pmet_MA-R07883 [mitochondria] → ATP [mitochondria] + UDP [mitochondria]
   Genes: Nme3

436. (No4)
   3.5476e-07 prot_Q9WV84 [cytosol] + pmet_MA-R07883 [mitochondria] → ATP [mitochondria] + UDP [mitochondria]
   Genes: Nme4

437. (No5)
   1.055e-07 prot_Q99MH5 [cytosol] + pmet_MA-R07883 [mitochondria] → ATP [mitochondria] + UDP [mitochondria]
   Genes: Nme5

438. (No6)
   3.5476e-07 prot_O88425 [cytosol] + pmet_MA-R07883 [mitochondria] → ATP [mitochondria] + UDP [mitochondria]
   Genes: Nme6

439. (No7)
   3.5476e-07 prot_Q9QXL8 [cytosol] + pmet_MA-R07883 [mitochondria] → ATP [mitochondria] + UDP [mitochondria]
   Genes: Nme7

440. (reversible) (No2)
   3.1584e-07 prot_Q01768 [cytosol] + pmet_MA-R07883_REV [mitochondria] → ADP [mitochondria] + UTP [mitochondria]
   Genes: Nme2

441. (reversible) (No3)
   3.1584e-07 prot_Q9WV85 [cytosol] + pmet_MA-R07883_REV [mitochondria] → ADP [mitochondria] + UTP [mitochondria]
   Genes: Nme3

442. (reversible) (No4)
   3.1584e-07 prot_Q9WV84 [cytosol] + pmet_MA-R07883_REV [mitochondria] → ADP [mitochondria] + UTP [mitochondria]
   Genes: Nme4

443. (reversible) (No5)
   3.1584e-07 prot_Q99MH5 [cytosol] + pmet_MA-R07883_REV [mitochondria] → ADP [mitochondria] + UTP [mitochondria]
   Genes: Nme5

444. (reversible) (No6)
   3.1584e-07 prot_O88425 [cytosol] + pmet_MA-R07883_REV [mitochondria] → ADP [mitochondria] + UTP [mitochondria]
   Genes: Nme6

445. (reversible) (No7)
   3.1584e-07 prot_Q9QXL8 [cytosol] + pmet_MA-R07883_REV [mitochondria] → ADP [mitochondria] + UTP [mitochondria]
   Genes: Nme7

446. (reversible) (arm)
   ATP + UDP → pmet_MA-R07884_REV  (nucleus)
   Genes: Nme1 or Nme2

447. (reversible) (No1)
   3.1584e-07 prot_P15532 [cytosol] + pmet_MA-R07884_REV [nucleus] → ADP [nucleus] + UTP [nucleus]
   Genes: Nme1

448. (reversible) (No2)
   3.1584e-07 prot_Q01768 [cytosol] + pmet_MA-R07884_REV [nucleus] → ADP [nucleus] + UTP [nucleus]
   Genes: Nme2

449. (reversible) (No1)
   ATP [nucleus] + CMP [nucleus] + 3.1584e-07 prot_Q9DBP5 [cytosol] → ADP [nucleus] + CDP [nucleus]
   Genes: Cmpk1

450. (reversible) (No1)
   CMP [nucleus] + GTP [nucleus] + 2.1368e-06 prot_Q9DBP5 [cytosol] → CDP [nucleus] + GDP [nucleus]
   Genes: Cmpk1

451. MA-R04344, EC 1.3.1.1
   5,6-Dihydrouracil + NAD+ → H+ + NADH + uracil  (cytosol)

452. (reversible), EC 1.3.1.1
   H+ + NADH + uracil → 5,6-Dihydrouracil + NAD+  (cytosol)

453. (arm)
   2-deoxy-D-ribose-1-phosphate + uracil → pmet_MA-R04680  (cytosol)
   Genes: Upp1 or Upp2

454. (No1)
   5.8727e-06 prot_P52624 + pmet_MA-R04680 → deoxyuridine + Pi  (cytosol)
   Genes: Upp1

455. (No1)
   ATP + deoxyuridine + 9.8503e-07 prot_P04184 → ADP + dUMP + H+  (cytosol)
   Genes: Tk1

456. (reversible) (arm)
   deoxyuridine + Pi → pmet_MA-R04680_REV  (cytosol)
   Genes: Upp1 or Upp2

457. (reversible) (No1)
   5.8727e-06 prot_P52624 + pmet_MA-R04680_REV → 2-deoxy-D-ribose-1-phosphate + uracil  (cytosol)
   Genes: Upp1

458. (reversible) (No2)
   5.8727e-06 prot_Q8CGR7 + pmet_MA-R04680_REV → 2-deoxy-D-ribose-1-phosphate + uracil  (cytosol)
   Genes: Upp2

459. (No2)
   5.8727e-06 prot_Q8CGR7 + pmet_MA-R04680 → deoxyuridine + Pi  (cytosol)
   Genes: Upp2

460. (No1)
   ATP [mitochondria] + dUMP [mitochondria] + 5.787e-05 prot_P97930 [cytosol] → ADP [mitochondria] + dUDP [mitochondria]
   Genes: Dtymk

461. (No1)
   ATP [mitochondria] + deoxyuridine [mitochondria] + 9.8503e-07 prot_Q9R088 [cytosol] → ADP [mitochondria] + dUMP [mitochondria] + H+ [mitochondria]
   Genes: Tk2

462. (arm)
   dUMP + H2O → pmet_MA-R06626  (mitochondria)
   Genes: Nt5c or Nt5m

463. (No1)
   0.00023148 prot_Q9JM14 [cytosol] + pmet_MA-R06626 [mitochondria] → deoxyuridine [mitochondria] + Pi [mitochondria]
   Genes: Nt5c

464. (No2)
   0.00023148 prot_Q8VCE6 [cytosol] + pmet_MA-R06626 [mitochondria] → deoxyuridine [mitochondria] + Pi [mitochondria]
   Genes: Nt5m

465. (arm)
   ADP + dITP → pmet_MA-R07878  (cytosol)
   Genes: Nme1 or Nme2 or Nme3 or Nme4 or Nme5 or Nme6 or Nme7

466. (No1)
   3.5476e-07 prot_P15532 + pmet_MA-R07878 → ATP + dIDP  (cytosol)
   Genes: Nme1

467. (reversible) (arm)
   ATP + dIDP → pmet_MA-R07878_REV  (cytosol)
   Genes: Nme1 or Nme2 or Nme3 or Nme4 or Nme5 or Nme6 or Nme7

468. (reversible) (No1)
   3.1584e-07 prot_P15532 + pmet_MA-R07878_REV → ADP + dITP  (cytosol)
   Genes: Nme1

469. (No1)
   dITP + H2O + 0.0052411 prot_Q9D892 → dIMP + H+ + PPi  (cytosol)
   Genes: Itpa

470. (No1)
   dIMP + H2O + 0.00023148 prot_Q9JM14 → deoxyinosine + Pi  (cytosol)
   Genes: Nt5c

471. (reversible) (No2)
   3.1584e-07 prot_Q01768 + pmet_MA-R07878_REV → ADP + dITP  (cytosol)
   Genes: Nme2

472. (reversible) (No3)
   3.1584e-07 prot_Q9WV85 + pmet_MA-R07878_REV → ADP + dITP  (cytosol)
   Genes: Nme3

473. (reversible) (No4)
   3.1584e-07 prot_Q9WV84 + pmet_MA-R07878_REV → ADP + dITP  (cytosol)
   Genes: Nme4

474. (reversible) (No5)
   3.1584e-07 prot_Q99MH5 + pmet_MA-R07878_REV → ADP + dITP  (cytosol)
   Genes: Nme5

475. (reversible) (No6)
   3.1584e-07 prot_O88425 + pmet_MA-R07878_REV → ADP + dITP  (cytosol)
   Genes: Nme6

476. (reversible) (No7)
   3.1584e-07 prot_Q9QXL8 + pmet_MA-R07878_REV → ADP + dITP  (cytosol)
   Genes: Nme7

477. (No2)
   1.055e-07 prot_Q01768 + pmet_MA-R07878 → ATP + dIDP  (cytosol)
   Genes: Nme2

478. (No3)
   3.5476e-07 prot_Q9WV85 + pmet_MA-R07878 → ATP + dIDP  (cytosol)
   Genes: Nme3

479. (No4)
   3.5476e-07 prot_Q9WV84 + pmet_MA-R07878 → ATP + dIDP  (cytosol)
   Genes: Nme4

480. (No5)
   1.055e-07 prot_Q99MH5 + pmet_MA-R07878 → ATP + dIDP  (cytosol)
   Genes: Nme5

481. (No6)
   3.5476e-07 prot_O88425 + pmet_MA-R07878 → ATP + dIDP  (cytosol)
   Genes: Nme6

482. (No7)
   3.5476e-07 prot_Q9QXL8 + pmet_MA-R07878 → ATP + dIDP  (cytosol)
   Genes: Nme7

483. (arm)
   ADP + dITP → pmet_MA-R07881  (nucleus)
   Genes: Nme1 or Nme2

484. (No1)
   3.5476e-07 prot_P15532 [cytosol] + pmet_MA-R07881 [nucleus] → ATP [nucleus] + dIDP [nucleus]
   Genes: Nme1

485. (reversible) (arm)
   ATP + dIDP → pmet_MA-R07881_REV  (nucleus)
   Genes: Nme1 or Nme2

486. (reversible) (No1)
   3.1584e-07 prot_P15532 [cytosol] + pmet_MA-R07881_REV [nucleus] → ADP [nucleus] + dITP [nucleus]
   Genes: Nme1

487. (reversible) (No2)
   3.1584e-07 prot_Q01768 [cytosol] + pmet_MA-R07881_REV [nucleus] → ADP [nucleus] + dITP [nucleus]
   Genes: Nme2

488. (No2)
   1.055e-07 prot_Q01768 [cytosol] + pmet_MA-R07881 [nucleus] → ATP [nucleus] + dIDP [nucleus]
   Genes: Nme2

489. (arm)
   ADP + dTTP → pmet_MA-R07886  (mitochondria)
   Genes: Ak9 or Nme1 or Nme2 or Nme3 or Nme4 or Nme5 or Nme6 or Nme7

490. (No1)
   3.5476e-07 prot_P15532 [cytosol] + pmet_MA-R07886 [mitochondria] → ATP [mitochondria] + dTDP [mitochondria]
   Genes: Nme1

491. (reversible) (arm)
   ATP + dTDP → pmet_MA-R07886_REV  (mitochondria)
   Genes: Ak9 or Nme1 or Nme2 or Nme3 or Nme4 or Nme5 or Nme6 or Nme7

492. (reversible) (No1)
   3.1584e-07 prot_P15532 [cytosol] + pmet_MA-R07886_REV [mitochondria] → ADP [mitochondria] + dTTP [mitochondria]
   Genes: Nme1

493. (reversible) (No2)
   3.1584e-07 prot_Q01768 [cytosol] + pmet_MA-R07886_REV [mitochondria] → ADP [mitochondria] + dTTP [mitochondria]
   Genes: Nme2

494. (reversible) (No3)
   3.1584e-07 prot_Q9WV85 [cytosol] + pmet_MA-R07886_REV [mitochondria] → ADP [mitochondria] + dTTP [mitochondria]
   Genes: Nme3

495. (reversible) (No4)
   3.1584e-07 prot_Q9WV84 [cytosol] + pmet_MA-R07886_REV [mitochondria] → ADP [mitochondria] + dTTP [mitochondria]
   Genes: Nme4

496. (reversible) (No5)
   3.1584e-07 prot_Q99MH5 [cytosol] + pmet_MA-R07886_REV [mitochondria] → ADP [mitochondria] + dTTP [mitochondria]
   Genes: Nme5

497. (reversible) (No6)
   3.1584e-07 prot_O88425 [cytosol] + pmet_MA-R07886_REV [mitochondria] → ADP [mitochondria] + dTTP [mitochondria]
   Genes: Nme6

498. (reversible) (No7)
   3.1584e-07 prot_Q9QXL8 [cytosol] + pmet_MA-R07886_REV [mitochondria] → ADP [mitochondria] + dTTP [mitochondria]
   Genes: Nme7

499. (No2)
   1.055e-07 prot_Q01768 [cytosol] + pmet_MA-R07886 [mitochondria] → ATP [mitochondria] + dTDP [mitochondria]
   Genes: Nme2

500. (No3)
   3.5476e-07 prot_Q9WV85 [cytosol] + pmet_MA-R07886 [mitochondria] → ATP [mitochondria] + dTDP [mitochondria]
   Genes: Nme3

501. (No4)
   3.5476e-07 prot_Q9WV84 [cytosol] + pmet_MA-R07886 [mitochondria] → ATP [mitochondria] + dTDP [mitochondria]
   Genes: Nme4

502. (No5)
   1.055e-07 prot_Q99MH5 [cytosol] + pmet_MA-R07886 [mitochondria] → ATP [mitochondria] + dTDP [mitochondria]
   Genes: Nme5

503. (No6)
   3.5476e-07 prot_O88425 [cytosol] + pmet_MA-R07886 [mitochondria] → ATP [mitochondria] + dTDP [mitochondria]
   Genes: Nme6

504. (No7)
   3.5476e-07 prot_Q9QXL8 [cytosol] + pmet_MA-R07886 [mitochondria] → ATP [mitochondria] + dTDP [mitochondria]
   Genes: Nme7

505. (arm)
   ADP + dTTP → pmet_MA-R07887  (nucleus)
   Genes: Nme1 or Nme2

506. (No1)
   3.5476e-07 prot_P15532 [cytosol] + pmet_MA-R07887 [nucleus] → ATP [nucleus] + dTDP [nucleus]
   Genes: Nme1

507. (reversible) (arm)
   ATP + dTDP → pmet_MA-R07887_REV  (nucleus)
   Genes: Nme1 or Nme2

508. (reversible) (No1)
   3.1584e-07 prot_P15532 [cytosol] + pmet_MA-R07887_REV [nucleus] → ADP [nucleus] + dTTP [nucleus]
   Genes: Nme1

509. (reversible) (No2)
   3.1584e-07 prot_Q01768 [cytosol] + pmet_MA-R07887_REV [nucleus] → ADP [nucleus] + dTTP [nucleus]
   Genes: Nme2

510. (No2)
   1.055e-07 prot_Q01768 [cytosol] + pmet_MA-R07887 [nucleus] → ATP [nucleus] + dTDP [nucleus]
   Genes: Nme2

511. (arm)
   ADP + dUTP → pmet_MA-R07889  (nucleus)
   Genes: Nme1 or Nme2

512. (No1)
   3.5476e-07 prot_P15532 [cytosol] + pmet_MA-R07889 [nucleus] → ATP [nucleus] + dUDP [nucleus]
   Genes: Nme1

513. (reversible) (arm)
   ATP + dUDP → pmet_MA-R07889_REV  (nucleus)
   Genes: Nme1 or Nme2

514. (reversible) (No1)
   3.1584e-07 prot_P15532 [cytosol] + pmet_MA-R07889_REV [nucleus] → ADP [nucleus] + dUTP [nucleus]
   Genes: Nme1

515. (No1)
   dUTP [nucleus] + H2O [nucleus] + 3.0292e-05 prot_P87630 [cytosol] → dUMP [nucleus] + H+ [nucleus] + PPi [nucleus]
   Genes: Dut

516. (reversible) (No2)
   3.1584e-07 prot_Q01768 [cytosol] + pmet_MA-R07889_REV [nucleus] → ADP [nucleus] + dUTP [nucleus]
   Genes: Nme2

517. (No2)
   1.055e-07 prot_Q01768 [cytosol] + pmet_MA-R07889 [nucleus] → ATP [nucleus] + dUDP [nucleus]
   Genes: Nme2

518. (arm)
   ADP + dCTP → pmet_MA-R07890  (mitochondria)
   Genes: Ak9 or Nme1 or Nme2 or Nme3 or Nme4 or Nme5 or Nme6 or Nme7

519. (No1)
   3.5476e-07 prot_P15532 [cytosol] + pmet_MA-R07890 [mitochondria] → ATP [mitochondria] + dCDP [mitochondria]
   Genes: Nme1

520. (reversible) (arm)
   ATP + dCDP → pmet_MA-R07890_REV  (mitochondria)
   Genes: Ak9 or Nme1 or Nme2 or Nme3 or Nme4 or Nme5 or Nme6 or Nme7

521. (reversible) (No1)
   3.1584e-07 prot_P15532 [cytosol] + pmet_MA-R07890_REV [mitochondria] → ADP [mitochondria] + dCTP [mitochondria]
   Genes: Nme1

522. (reversible) (No2)
   3.1584e-07 prot_Q01768 [cytosol] + pmet_MA-R07890_REV [mitochondria] → ADP [mitochondria] + dCTP [mitochondria]
   Genes: Nme2

523. (reversible) (No3)
   3.1584e-07 prot_Q9WV85 [cytosol] + pmet_MA-R07890_REV [mitochondria] → ADP [mitochondria] + dCTP [mitochondria]
   Genes: Nme3

524. (reversible) (No4)
   3.1584e-07 prot_Q9WV84 [cytosol] + pmet_MA-R07890_REV [mitochondria] → ADP [mitochondria] + dCTP [mitochondria]
   Genes: Nme4

525. (reversible) (No5)
   3.1584e-07 prot_Q99MH5 [cytosol] + pmet_MA-R07890_REV [mitochondria] → ADP [mitochondria] + dCTP [mitochondria]
   Genes: Nme5

526. (reversible) (No6)
   3.1584e-07 prot_O88425 [cytosol] + pmet_MA-R07890_REV [mitochondria] → ADP [mitochondria] + dCTP [mitochondria]
   Genes: Nme6

527. (reversible) (No7)
   3.1584e-07 prot_Q9QXL8 [cytosol] + pmet_MA-R07890_REV [mitochondria] → ADP [mitochondria] + dCTP [mitochondria]
   Genes: Nme7

528. (No2)
   1.055e-07 prot_Q01768 [cytosol] + pmet_MA-R07890 [mitochondria] → ATP [mitochondria] + dCDP [mitochondria]
   Genes: Nme2

529. (No3)
   3.5476e-07 prot_Q9WV85 [cytosol] + pmet_MA-R07890 [mitochondria] → ATP [mitochondria] + dCDP [mitochondria]
   Genes: Nme3

530. (No4)
   3.5476e-07 prot_Q9WV84 [cytosol] + pmet_MA-R07890 [mitochondria] → ATP [mitochondria] + dCDP [mitochondria]
   Genes: Nme4

531. (No5)
   1.055e-07 prot_Q99MH5 [cytosol] + pmet_MA-R07890 [mitochondria] → ATP [mitochondria] + dCDP [mitochondria]
   Genes: Nme5

532. (No6)
   3.5476e-07 prot_O88425 [cytosol] + pmet_MA-R07890 [mitochondria] → ATP [mitochondria] + dCDP [mitochondria]
   Genes: Nme6

533. (No7)
   3.5476e-07 prot_Q9QXL8 [cytosol] + pmet_MA-R07890 [mitochondria] → ATP [mitochondria] + dCDP [mitochondria]
   Genes: Nme7

534. (arm)
   ADP + ITP → pmet_MA-R07893  (nucleus)
   Genes: Nme1 or Nme2

535. (No1)
   3.5476e-07 prot_P15532 [cytosol] + pmet_MA-R07893 [nucleus] → ATP [nucleus] + IDP [nucleus]
   Genes: Nme1

536. (reversible) (arm)
   ATP + IDP → pmet_MA-R07893_REV  (nucleus)
   Genes: Nme1 or Nme2

537. (reversible) (No1)
   3.1584e-07 prot_P15532 [cytosol] + pmet_MA-R07893_REV [nucleus] → ADP [nucleus] + ITP [nucleus]
   Genes: Nme1

538. (reversible) (No2)
   3.1584e-07 prot_Q01768 [cytosol] + pmet_MA-R07893_REV [nucleus] → ADP [nucleus] + ITP [nucleus]
   Genes: Nme2

539. (No2)
   1.055e-07 prot_Q01768 [cytosol] + pmet_MA-R07893 [nucleus] → ATP [nucleus] + IDP [nucleus]
   Genes: Nme2

540. (arm)
   ADP + dITP → pmet_MA-R07894  (mitochondria)
   Genes: Ak9 or Nme1 or Nme2 or Nme3 or Nme4 or Nme5 or Nme6 or Nme7

541. (No1)
   3.5476e-07 prot_P15532 [cytosol] + pmet_MA-R07894 [mitochondria] → ATP [mitochondria] + dIDP [mitochondria]
   Genes: Nme1

542. (reversible) (arm)
   ATP + dIDP → pmet_MA-R07894_REV  (mitochondria)
   Genes: Ak9 or Nme1 or Nme2 or Nme3 or Nme4 or Nme5 or Nme6 or Nme7

543. (reversible) (No1)
   3.1584e-07 prot_P15532 [cytosol] + pmet_MA-R07894_REV [mitochondria] → ADP [mitochondria] + dITP [mitochondria]
   Genes: Nme1

544. (reversible) (No2)
   3.1584e-07 prot_Q01768 [cytosol] + pmet_MA-R07894_REV [mitochondria] → ADP [mitochondria] + dITP [mitochondria]
   Genes: Nme2

545. (reversible) (No3)
   3.1584e-07 prot_Q9WV85 [cytosol] + pmet_MA-R07894_REV [mitochondria] → ADP [mitochondria] + dITP [mitochondria]
   Genes: Nme3

546. (reversible) (No4)
   3.1584e-07 prot_Q9WV84 [cytosol] + pmet_MA-R07894_REV [mitochondria] → ADP [mitochondria] + dITP [mitochondria]
   Genes: Nme4

547. (reversible) (No5)
   3.1584e-07 prot_Q99MH5 [cytosol] + pmet_MA-R07894_REV [mitochondria] → ADP [mitochondria] + dITP [mitochondria]
   Genes: Nme5

548. (reversible) (No6)
   3.1584e-07 prot_O88425 [cytosol] + pmet_MA-R07894_REV [mitochondria] → ADP [mitochondria] + dITP [mitochondria]
   Genes: Nme6

549. (reversible) (No7)
   3.1584e-07 prot_Q9QXL8 [cytosol] + pmet_MA-R07894_REV [mitochondria] → ADP [mitochondria] + dITP [mitochondria]
   Genes: Nme7

550. (No2)
   1.055e-07 prot_Q01768 [cytosol] + pmet_MA-R07894 [mitochondria] → ATP [mitochondria] + dIDP [mitochondria]
   Genes: Nme2

551. (No3)
   3.5476e-07 prot_Q9WV85 [cytosol] + pmet_MA-R07894 [mitochondria] → ATP [mitochondria] + dIDP [mitochondria]
   Genes: Nme3

552. (No4)
   3.5476e-07 prot_Q9WV84 [cytosol] + pmet_MA-R07894 [mitochondria] → ATP [mitochondria] + dIDP [mitochondria]
   Genes: Nme4

553. (No5)
   1.055e-07 prot_Q99MH5 [cytosol] + pmet_MA-R07894 [mitochondria] → ATP [mitochondria] + dIDP [mitochondria]
   Genes: Nme5

554. (No6)
   3.5476e-07 prot_O88425 [cytosol] + pmet_MA-R07894 [mitochondria] → ATP [mitochondria] + dIDP [mitochondria]
   Genes: Nme6

555. (No7)
   3.5476e-07 prot_Q9QXL8 [cytosol] + pmet_MA-R07894 [mitochondria] → ATP [mitochondria] + dIDP [mitochondria]
   Genes: Nme7

556. (arm)
   ADP + ITP → pmet_MA-R07895  (mitochondria)
   Genes: Ak9 or Nme1 or Nme2 or Nme3 or Nme4 or Nme5 or Nme6 or Nme7

557. (No1)
   3.5476e-07 prot_P15532 [cytosol] + pmet_MA-R07895 [mitochondria] → ATP [mitochondria] + IDP [mitochondria]
   Genes: Nme1

558. (reversible) (arm)
   ATP + IDP → pmet_MA-R07895_REV  (mitochondria)
   Genes: Ak9 or Nme1 or Nme2 or Nme3 or Nme4 or Nme5 or Nme6 or Nme7

559. (reversible) (No1)
   3.1584e-07 prot_P15532 [cytosol] + pmet_MA-R07895_REV [mitochondria] → ADP [mitochondria] + ITP [mitochondria]
   Genes: Nme1

560. (reversible) (No2)
   3.1584e-07 prot_Q01768 [cytosol] + pmet_MA-R07895_REV [mitochondria] → ADP [mitochondria] + ITP [mitochondria]
   Genes: Nme2

561. (reversible) (No3)
   3.1584e-07 prot_Q9WV85 [cytosol] + pmet_MA-R07895_REV [mitochondria] → ADP [mitochondria] + ITP [mitochondria]
   Genes: Nme3

562. (reversible) (No4)
   3.1584e-07 prot_Q9WV84 [cytosol] + pmet_MA-R07895_REV [mitochondria] → ADP [mitochondria] + ITP [mitochondria]
   Genes: Nme4

563. (reversible) (No5)
   3.1584e-07 prot_Q99MH5 [cytosol] + pmet_MA-R07895_REV [mitochondria] → ADP [mitochondria] + ITP [mitochondria]
   Genes: Nme5

564. (reversible) (No6)
   3.1584e-07 prot_O88425 [cytosol] + pmet_MA-R07895_REV [mitochondria] → ADP [mitochondria] + ITP [mitochondria]
   Genes: Nme6

565. (reversible) (No7)
   3.1584e-07 prot_Q9QXL8 [cytosol] + pmet_MA-R07895_REV [mitochondria] → ADP [mitochondria] + ITP [mitochondria]
   Genes: Nme7

566. (No2)
   1.055e-07 prot_Q01768 [cytosol] + pmet_MA-R07895 [mitochondria] → ATP [mitochondria] + IDP [mitochondria]
   Genes: Nme2

567. (No3)
   3.5476e-07 prot_Q9WV85 [cytosol] + pmet_MA-R07895 [mitochondria] → ATP [mitochondria] + IDP [mitochondria]
   Genes: Nme3

568. (No4)
   3.5476e-07 prot_Q9WV84 [cytosol] + pmet_MA-R07895 [mitochondria] → ATP [mitochondria] + IDP [mitochondria]
   Genes: Nme4

569. (No5)
   1.055e-07 prot_Q99MH5 [cytosol] + pmet_MA-R07895 [mitochondria] → ATP [mitochondria] + IDP [mitochondria]
   Genes: Nme5

570. (No6)
   3.5476e-07 prot_O88425 [cytosol] + pmet_MA-R07895 [mitochondria] → ATP [mitochondria] + IDP [mitochondria]
   Genes: Nme6

571. (No7)
   3.5476e-07 prot_Q9QXL8 [cytosol] + pmet_MA-R07895 [mitochondria] → ATP [mitochondria] + IDP [mitochondria]
   Genes: Nme7

572. (No1)
   ADP [mitochondria] + dCMP [mitochondria] + H+ [mitochondria] + 3.5476e-09 prot_P43346 [cytosol] → ATP [mitochondria] + deoxycytidine [mitochondria]
   Genes: Dck

573. (reversible) (No1)
   ATP [mitochondria] + deoxycytidine [mitochondria] + 3.5476e-09 prot_P43346 [cytosol] → ADP [mitochondria] + dCMP [mitochondria] + H+ [mitochondria]
   Genes: Dck

574. (No1)
   adenosine + Pi + 5.8727e-06 prot_P23492 → adenine + ribose-1-phosphate  (cytosol)
   Genes: Pnp

575. (reversible) (No1)
   adenine + ribose-1-phosphate + 5.8727e-06 prot_P23492 → adenosine + Pi  (cytosol)
   Genes: Pnp